Path2Models BMID000000141767: D-Alanine metabolism
Organism: Thermosipho melanesiensis (strain BI429 / DSM 12029)
2 reactions and 6 genes.
The model assigns no subsystems; reactions are grouped by the KEGG pathway of their KEGG reaction, so a group may be only a fragment of its pathway. Arrows are two-way because the pipeline did not curate directions.

1. D-alanine:D-alanine ligase (ADP-forming), EC 6.3.2.4
   H(+) + D-alanyl-D-alanine + ADP + phosphate <=> 2 D-alanine zwitterion + ATP  (intracellular)
   Genes: Tmel_0081 or Tmel_0486 or MetaCyc_GHM1_86_MONOMER or MetaCyc_GHM1_510_MONOMER

2. alanine racemase, EC 5.1.1.1
   D-alanine zwitterion <=> L-alanine zwitterion  (intracellular)
   Genes: Tmel_1026 or MetaCyc_GHM1_1079_MONOMER

Genes: Tmel_0081, Tmel_0486, MetaCyc_GHM1_86_MONOMER, MetaCyc_GHM1_510_MONOMER, Tmel_1026, MetaCyc_GHM1_1079_MONOMER